m9-EX_glc_e:7.44Context_Model (extrevaro/e-merlin): Cofactor and Prosthetic Group Biosynthesis
Organism: Pseudomonas putida KT2440
144 reactions and 138 genes.
The model file names no subsystems; reactions are grouped by the subsystem or pathway that their identifiers have in BiGG, VMH, KEGG or MetaCyc, so a group may be only a fragment of its pathway.

- Apoprotein + Coenzyme A → Acyl carrier protein + H+ + Adenosine 3',5'-bisphosphate in the cytosol. Acyl-carrier protein synthase (EC 2.7.8.7), encoded by PP_1183.
- 5-amino-1-(5-phospho-D-ribosyl)imidazole + H2O + Nicotinamide adenine dinucleotide → 4-Amino-2-methyl-5-phosphomethylpyrimidine + 2 Formate + 3 H+ + Nicotinamide adenine dinucleotide - reduced in the cytosol. 4-amino-2-methyl-5-phosphomethylpyrimidine synthetase, encoded by PP_4922.
- 4-Amino-2-methyl-5-phosphomethylpyrimidine + ATP C10H12N5O13P3 → 2-Methyl-4-amino-5-hydroxymethylpyrimidine diphosphate + ADP C10H12N5O10P2 in the cytosol. Phosphomethylpyrimidine kinase (EC 2.7.4.7), encoded by PP_4782.
- 2-Methyl-4-amino-5-hydroxymethylpyrimidine diphosphate + 4-Methyl-5-(2-phosphoethyl)-thiazole + H+ → Diphosphate + Thiamin monophosphate in the cytosol. Thiamine-phosphate diphosphorylase (EC 2.5.1.3), encoded by PP_4783.
- ATP C10H12N5O13P3 + Thiamin monophosphate → ADP C10H12N5O10P2 + Thiamine diphosphate in the cytosol. Thiamine-phosphate kinase (EC 2.7.4.16), encoded by PP_0519.
- L-Aspartate + Ubiquinone-8 → H+ + Iminoaspartate + Ubiquinol-8 in the cytosol. L-aspartate oxidase, encoded by PP_1426.
- Dihydroxyacetone phosphate + Iminoaspartate → 2 H2O + Phosphate + Quinolinate in the cytosol. Quinolinate synthase (EC 2.5.1.72), encoded by PP_1231.
- 2 H+ + 5-Phospho-alpha-D-ribose 1-diphosphate + Quinolinate → CO2 + Nicotinate D-ribonucleotide + Diphosphate in the cytosol. Nicotinate-nucleotide diphosphorylase (carboxylating) (EC 2.4.2.19), encoded by PP_0787.
- 5,6-Dimethylbenzimidazole + Nicotinate D-ribonucleotide → N1-(5-Phospho-alpha-D-ribosyl)-5,6-dimethylbenzimidazole + H+ + Nicotinate in the cytosol. Nicotinate-nucleotide dimethylbenzimidazole phosphoribosyltransferase (EC 2.4.2.21), encoded by PP_1679.
- N1-(5-Phospho-alpha-D-ribosyl)-5,6-dimethylbenzimidazole + H2O → Phosphate + N1-(alpha-D-ribosyl)-5,6-dimethylbenzimidazole in the cytosol. Alpha-ribazole 5-phosphate phosphatase (EC 3.1.3.73), encoded by PP_1680.
- Adenosine-GDP-cobinamide + N1-(alpha-D-ribosyl)-5,6-dimethylbenzimidazole → Adenosylcobalamin + H+ + GMP C10H12N5O8P in the cytosol. Adenosylcobalamin 5'-phosphate synthase (EC 2.7.8.26), encoded by PP_1681.
- ATP C10H12N5O13P3 + Cob(I)alamin + H+ ⇌ Adenosylcobalamin + Inorganic triphosphate in the cytosol. Cob(I)alamin adenosyltransferase (EC 2.5.1.17), encoded by PP_1672.
- ATP C10H12N5O13P3 + Cobinamide + H+ ⇌ Adenosyl cobinamide + Inorganic triphosphate in the cytosol. Cobinamide adenyltransferase (EC 2.5.1.17), encoded by PP_1672.
- Adenosyl cobinamide + ATP C10H12N5O13P3 → Adenosyl cobinamide phosphate + ADP C10H12N5O10P2 + H+ in the cytosol. Adenosyl cobinamide kinase (EC 2.7.1.156), encoded by PP_1678.
- Adenosyl cobinamide phosphate + H+ + GTP C10H12N5O14P3 → Adenosine-GDP-cobinamide + Diphosphate in the cytosol. Adenosyl cobinamide phosphate guanyltransferase (EC 2.7.7.62), encoded by PP_1678.
- ATP C10H12N5O13P3 + H2O + Nicotinate + 5-Phospho-alpha-D-ribose 1-diphosphate → ADP C10H12N5O10P2 + Nicotinate D-ribonucleotide + Phosphate + Diphosphate in the cytosol. Nicotinic acid mononucleotide pyrophosphorylase (EC 6.3.4.21), encoded by PP_4868.
- L-Aspartate + Fumarate → H+ + Iminoaspartate + Succinate in the cytosol. L-aspartate oxidase (EC 1.5.99), encoded by PP_1426.
- L-Aspartate + O2 → H+ + Hydrogen peroxide + Iminoaspartate in the cytosol. L-aspartate oxidase (EC 1.4.3.16), encoded by PP_1426.
- Hydroxymethylglutathione + Nicotinamide adenine dinucleotide ⇌ S-Formylglutathione + H+ + Nicotinamide adenine dinucleotide - reduced in the cytosol. Formaldehyde dehydrogenase (EC 1.1.1, 1.1.1.284), encoded by PP_1616.
- S-Formylglutathione + H2O → Formate + H+ + Reduced glutathione in the cytosol. S-Formylglutathione hydralase (EC 3.1.2.12), encoded by PP_1617.
- ATP C10H12N5O13P3 + GDP C10H12N5O11P2 → AMP C10H12N5O7P + H+ + Guanosine 3',5'-bis(diphosphate) in the cytosol. GDP diphosphokinase (EC 2.7.6.5), encoded by PP_1656 or PP_5302.
- H2O + Guanosine 3',5'-bis(diphosphate) → GDP C10H12N5O11P2 + Diphosphate in the cytosol. Guanosine-3',5'-bis(diphosphate) 3'-diphosphatase (EC 3.1.7.2), encoded by PP_5302.
- Reduced glutathione + H2O → Cys Gly C5H10N2O3S + L-Glutamate in the periplasm. Glutathione hydralase (periplasmic) (EC 3.4.19, 3.4.19.13), encoded by PP_3535 or PP_4659.
- ATP C10H12N5O13P3 + Gamma-L-Glutamyl-L-cysteine + Glycine → ADP C10H12N5O10P2 + H+ + Reduced glutathione + Phosphate in the cytosol. Glutathione synthetase (EC 6.3.2.3), encoded by PP_4993.
- GTP C10H12N5O14P3 + H2O → 2-Amino-4-hydroxy-6-(erythro-1,2,3-trihydroxypropyl)dihydropteridine triphosphate + Formate + H+ in the cytosol. GTP cyclohydrolase I (EC 3.5.4.16), encoded by PP_1823 or PP_2512 or PP_3324.
- 2-Amino-4-hydroxy-6-(erythro-1,2,3-trihydroxypropyl)dihydropteridine triphosphate + H2O → Acetaldehyde + 6-carboxy-5,6,7,8-tetrahydropterin + H+ + Inorganic triphosphate in the cytosol. 6-carboxy-5,6,7,8-tetrahydropterin synthase (EC 4.1.2.50), encoded by PP_2341.
- 6-carboxy-5,6,7,8-tetrahydropterin + H+ → 7-deaza-7-carboxyguanine + Ammonium in the cytosol. 7-deaza-7-carboxyguanine synthase (EC 4.3.99.3), encoded by PP_1225.
- ATP C10H12N5O13P3 + 7-deaza-7-carboxyguanine + Ammonium → ADP C10H12N5O10P2 + H+ + H2O + Phosphate + 7-cyano-7-carbaguanine in the cytosol. 7-cyano-7-carbaguanine synthase (EC 6.3.4.20), encoded by PP_1226.
- 3 H+ + 2 Nicotinamide adenine dinucleotide phosphate - reduced + 7-cyano-7-carbaguanine → 2 Nicotinamide adenine dinucleotide phosphate + 7-aminomethyl-7-deazaguanine in the cytosol. 7-cyano-7-deazaguanine reductase (EC 1.7.1.13), encoded by PP_2160.
- 2-Amino-4-hydroxy-6-(erythro-1,2,3-trihydroxypropyl)dihydropteridine triphosphate + H2O → Dihydroneopterin monophosphate + H+ + Diphosphate in the cytosol. Dihydroneopterin triphosphate pyrophosphatase (EC 3.6.1.67), no gene assigned.
- Dihydroneopterin monophosphate + H2O → Dihydroneopterin + Phosphate in the cytosol. Dihydroneopterin monophosphate dephosphorylase (EC 3.6.1, 3.6.1.-), no gene assigned.
- Dihydroneopterin ⇌ Dihydromonapterin in the cytosol. Dihydroneopterin epimerase, encoded by PP_0392.
- Dihydromonapterin + H+ + Nicotinamide adenine dinucleotide phosphate - reduced → Nicotinamide adenine dinucleotide phosphate + Tetrahydromonapterin in the cytosol. Dihydromonapterin reductase, encoded by PP_4632.
- GTP C10H12N5O14P3 + 3 H2O → 2,5-Diamino-6-(ribosylamino)-4-(3H)-pyrimidinone 5'-phosphate + Formate + 2 H+ + Diphosphate in the cytosol. GTP cyclohydrolase II (25drapp) (EC 3.5.4.25), encoded by PP_0516 or PP_0522 or PP_3813.
- 2,5-Diamino-6-(ribosylamino)-4-(3H)-pyrimidinone 5'-phosphate + H+ + H2O → 5-Amino-6-(5'-phosphoribosylamino)uracil + Ammonium in the cytosol. Diaminohydroxyphosphoribosylaminopryrimidine deaminase (25drapp) (EC 3.5.4.26), encoded by PP_0514.
- 5-Amino-6-(5'-phosphoribosylamino)uracil + H+ + Nicotinamide adenine dinucleotide phosphate - reduced → 5-Amino-6-(5'-phosphoribitylamino)uracil + Nicotinamide adenine dinucleotide phosphate in the cytosol. 5-amino-6-(5-phosphoribosylamino)uracil reductase (EC 1.1.1.193), encoded by PP_0514.
- 5-Amino-6-(5'-phosphoribitylamino)uracil + H2O → 4-(1-D-Ribitylamino)-5-aminouracil + Phosphate in the cytosol. Pyrimidine phosphatase (EC 3.1.3.-, 3.1.3.104), no gene assigned.
- 4-(1-D-Ribitylamino)-5-aminouracil + 3,4-dihydroxy-2-butanone 4-phosphate → 6,7-Dimethyl-8-(1-D-ribityl)lumazine + 2 H2O + Phosphate in the cytosol. Riboflavin synthase (EC 2.5.1.78, 2.5.1.9), encoded by PP_0515 or PP_2916.
- 2 6,7-Dimethyl-8-(1-D-ribityl)lumazine → 4-(1-D-Ribitylamino)-5-aminouracil + Riboflavin C17H20N4O6 in the cytosol. Riboflavin synthase (EC 2.5.1.9), encoded by PP_0517.
- ATP C10H12N5O13P3 + Riboflavin C17H20N4O6 → ADP C10H12N5O10P2 + FMN C17H19N4O9P + H+ in the cytosol. Riboflavin kinase (EC 2.7.1.26), encoded by PP_0602.
- ATP C10H12N5O13P3 + FMN C17H19N4O9P + H+ → Flavin adenine dinucleotide oxidized + Diphosphate in the cytosol. FMN adenylyltransferase (EC 2.7.7.2), encoded by PP_0602.
- FMN C17H19N4O9P + H+ + Nicotinamide adenine dinucleotide - reduced → Reduced FMN + Nicotinamide adenine dinucleotide in the cytosol. FMN reductase (EC 1.5.1.-, 1.5.1.36, 1.5.1.39), encoded by PP_2764 or PP_4646.
- ATP C10H12N5O13P3 + GTP C10H12N5O14P3 → AMP C10H12N5O7P + Guanosine 3'-diphosphate 5'-triphosphate + H+ in the cytosol. GTP diphosphokinase (EC 2.7.6.5), encoded by PP_1656.
- Guanosine 3'-diphosphate 5'-triphosphate + H2O → GTP C10H12N5O14P3 + Diphosphate in the cytosol. Guanosine 3'-diphosphate 5'-triphosphate 3'-diphosphatase (EC 3.1.7.2), encoded by PP_5302.
- 4-Amino-5-hydroxymethyl-2-methylpyrimidine + ATP C10H12N5O13P3 → 4-Amino-2-methyl-5-phosphomethylpyrimidine + ADP C10H12N5O10P2 + H+ in the cytosol. Hydroxymethylpyrimidine kinase (ATP) (EC 2.7.1.49), encoded by PP_4782.
- 4 H+ + IscU with bound [4Fe-4S] cluster → [4Fe-4S] iron-sulfur cluster + IscU scaffold protein in the cytosol. ISC [4Fe-4S] Transfer, encoded by PP_0843 and PP_0844.
- [4Fe-4S] iron-sulfur cluster + 2 S-Adenosyl-L-methionine + H+ + Nicotinamide adenine dinucleotide + Octanoate (protein bound) → [2Fe-2S] iron-sulfur cluster + 2 5'-Deoxyadenosine + 2 Fe2+ + Lipoate (protein bound) + 2 L-Methionine + Nicotinamide adenine dinucleotide - reduced in the cytosol. Lipoate synthase, encoded by PP_4800.
- [2Fe-2S] iron-sulfur cluster + S-Adenosyl-L-methionine + Dethiobiotin → [2Fe-1S] desulfurated iron-sulfur cluster + Biotin + 5'-Deoxyadenosine + H+ + L-Methionine in the cytosol. Biotin synthase, encoded by PP_0362.
- [2Fe-1S] desulfurated iron-sulfur cluster + IscS with bound sulfur + IscU scaffold protein → 4 H+ + IscS sulfur acceptor protein + IscU with bound [2Fe-2S] cluster in the cytosol. ISC [2Fe-2S] regeneration, encoded by (PP_0842 and PP_0843) or (PP_0843 and PP_2435).
- L-Cysteine + IscS sulfur acceptor protein → L-Alanine + IscS with bound sulfur in the cytosol. ISC Cysteine desulfuration, encoded by PP_0842 or PP_2435.
- L-Alanine + Pimeloyl-[acyl-carrier protein] → 8-Amino-7-oxononanoate + Acyl carrier protein + CO2 in the cytosol. 8-amino-7-oxononanoate synthase (EC 2.3.1.47), encoded by PP_0363.
- 8-Amino-7-oxononanoate + S-Adenosyl-L-methionine ⇌ S-Adenosyl-4-methylthio-2-oxobutanoate + 7,8-Diaminononanoate in the cytosol. Adenosylmethionine-8-amino-7-oxononanoate transaminase (EC 2.6.1.62), encoded by PP_4984.
- ATP C10H12N5O13P3 + CO2 + 7,8-Diaminononanoate → ADP C10H12N5O10P2 + Dethiobiotin + 3 H+ + Phosphate in the cytosol. Dethiobiotin synthase (EC 6.3.3.3), encoded by PP_0366.
- IscS with bound sulfur + MoaD Protein with bound AMP + Nicotinamide adenine dinucleotide - reduced → AMP C10H12N5O7P + IscS sulfur acceptor protein + MoaD Protein with thiocarboxylate + Nicotinamide adenine dinucleotide in the cytosol. MoaD sulfuration (nadh, assumed), encoded by (PP_0842 and PP_1293) or (PP_1293 and PP_2435).
- Cyclic pyranopterin monophosphate + Copper + 2 MoaD Protein with thiocarboxylate → 5 H+ + 2 MoaD Protein with carboxylate + Molybdopterin in the cytosol. Molybdopterin synthase, encoded by PP_1293 and PP_1294.
- ATP C10H12N5O13P3 + H+ + MoaD Protein with carboxylate → MoaD Protein with bound AMP + Diphosphate in the cytosol. Molybdopterin synthase sulfurylase, encoded by PP_0735.
- ATP C10H12N5O13P3 + H+ + Molybdopterin → Adenylated molybdopterin + Diphosphate in the cytosol. Molybdopterin adenylyltransferase (EC 2.7.7.75), encoded by PP_2122 or PP_4600.
- 2 H+ + Molybdate + Adenylated molybdopterin → AMP C10H12N5O7P + Copper + H2O + Molybdenum cofactor in the cytosol. Molybdenum cofactor synthase, encoded by PP_2123.
- H+ + GTP C10H12N5O14P3 + Molybdenum cofactor → Molybdopterin guanine dinucleotide + Diphosphate in the cytosol. Molybdopterin guanine dinucleotide synthase, encoded by PP_3457.
- Molybdenum cofactor + Adenylated molybdopterin → AMP C10H12N5O7P + Bis-molybdenum cofactor + Copper in the cytosol. Bis-molybdenum cofactor synthase, encoded by PP_2123.
- Bis-molybdenum cofactor + H+ + GTP C10H12N5O14P3 → Bis-molybdopterin mono-guanine dinucleotide + Diphosphate in the cytosol. Bis-molybdopterin guanine dinucleotide synthase (single GDP), encoded by PP_3457.
- Bis-molybdopterin mono-guanine dinucleotide + H+ + GTP C10H12N5O14P3 → Bis-molybdopterin guanine dinucleotide + Diphosphate in the cytosol. Bis-molybdopterin guanine dinucleotide synthase, encoded by PP_3457.
- 2 H+ + Adenylated molybdopterin + Tungstate → AMP C10H12N5O7P + Copper + H2O + Tungsten binding cofactor in the cytosol. Tungsten pterin cofactor synthase, encoded by PP_2123.
- Adenylated molybdopterin + Tungsten binding cofactor → AMP C10H12N5O7P + Tungsten bispterin cofactor + Copper in the cytosol. Tungsten bispterin cofactor synthase, encoded by PP_2123.
- Tungsten bispterin cofactor + H+ + GTP C10H12N5O14P3 → Tungsten bispterin cofactor mono-guanine dinucleotide + Diphosphate in the cytosol. Tungsten bispterin guanine dinucleotide synthase (single GDP), encoded by PP_3457.
- Tungsten bispterin cofactor mono-guanine dinucleotide + H+ + GTP C10H12N5O14P3 → Tungsten bispterin cofactor guanine dinucleotide + Diphosphate in the cytosol. Tungsten bispterin guanine dinucleotide synthase, encoded by PP_3457.
- 4 H+ + IscU with bound [2Fe-2S] cluster → [2Fe-2S] iron-sulfur cluster + IscU scaffold protein in the cytosol. ISC [2Fe-2S] Transfer, encoded by PP_0843 and PP_0844.
- 5'-Deoxyadenosine + H2O → 5'-deoxyribose + Adenine in the cytosol. 5'-deoxyadenosine nuclosidase, no gene assigned.
- Fe2+ + Protoporphyrin → 2 H+ + Protoheme C34H30FeN4O4 in the cytosol. Ferrochelatase (EC 4.99.1.1), encoded by PP_0744.
- Farnesyl diphosphate + H2O + Protoheme C34H30FeN4O4 → Heme O C49H56FeN4O5 + Diphosphate in the cytosol. Heme O synthase (EC 2.5.1.-), encoded by PP_0110 or PP_0816.
- Fe2+ + Sirohydrochlorin → 3 H+ + Siroheme C42H36FeN4O16 in the cytosol. Sirohydrochlorin ferrochelatase (EC 4.99.1.4), encoded by PP_3999.
- H+ + Octanoyl-ACP (n-C8:0ACP) → Acyl carrier protein + Octanoate (protein bound) in the cytosol. Lipoyl(octanoyl) transferase, encoded by PP_4801.
- S-Adenosyl-L-methionine + Malonyl CoA C24H33N7O19P3S → S-Adenosyl-L-homocysteine + Malonyl-CoA methyl ester in the cytosol. Malonyl-CoA methyltransferase, encoded by PP_0365.
- H+ + Malonyl-CoA methyl ester + Malonyl-[acyl-carrier protein] → CO2 + Coenzyme A + 3-Oxo-glutaryl-[acyl-carrier protein] methyl ester in the cytosol. 3-Oxo-glutaryl-[ACP] methyl ester synthase, encoded by PP_4379 or PP_4545.
- H+ + Nicotinamide adenine dinucleotide phosphate - reduced + 3-Oxo-glutaryl-[acyl-carrier protein] methyl ester → 3-Hydroxyglutaryl-[acyl-carrier protein] methyl ester + Nicotinamide adenine dinucleotide phosphate in the cytosol. 3-Oxo-glutaryl-[ACP] methyl ester reductase, encoded by PP_1914.
- 3-Hydroxyglutaryl-[acyl-carrier protein] methyl ester → Enoylglutaryl-[acyl-carrier protein] methyl ester + H2O in the cytosol. 3-Oxo-glutaryl-[ACP] methyl ester dehydratase (EC 4.2.1.59), encoded by PP_1602.
- Enoylglutaryl-[acyl-carrier protein] methyl ester + H+ + Nicotinamide adenine dinucleotide phosphate - reduced → Glutaryl-[acyl-carrier protein] methyl ester + Nicotinamide adenine dinucleotide phosphate in the cytosol. Enoylglutaryl-[ACP] methyl ester reductase (EC 1.3.1.10), no gene assigned.
- H+ + Glutaryl-[acyl-carrier protein] methyl ester + Malonyl-[acyl-carrier protein] → Acyl carrier protein + CO2 + 3-Oxo-pimeloyl-[acyl-carrier protein] methyl ester in the cytosol. 3-Oxo-pimeloyl-[ACP] methyl ester synthase, encoded by PP_4175.
- H+ + Nicotinamide adenine dinucleotide phosphate - reduced + 3-Oxo-pimeloyl-[acyl-carrier protein] methyl ester → 3-Hydroxypimeloyl-[acyl-carrier protein] methyl ester + Nicotinamide adenine dinucleotide phosphate in the cytosol. 3-Oxo-pimeloyl-[ACP] methyl ester reductase, encoded by PP_1914.
- 3-Hydroxypimeloyl-[acyl-carrier protein] methyl ester → Enoylpimeloyl-[acyl-carrier protein] methyl ester + H2O in the cytosol. 3-Oxo-pimeloyl-[ACP] methyl ester dehydratase (EC 4.2.1.59), encoded by PP_1602.
- Enoylpimeloyl-[acyl-carrier protein] methyl ester + H+ + Nicotinamide adenine dinucleotide phosphate - reduced → Nicotinamide adenine dinucleotide phosphate + Pimeloyl-[acyl-carrier protein] methyl ester in the cytosol. Enoylpimeloyl-[ACP] methyl ester reductase (EC 1.3.1.10), no gene assigned.
- H2O + Pimeloyl-[acyl-carrier protein] methyl ester → Methanol + Pimeloyl-[acyl-carrier protein] in the cytosol. Pimeloyl-[ACP] methyl ester esterase (EC 3.1.1.85), encoded by PP_0364.
- 2-C-methyl-D-erythritol 2,4-cyclodiphosphate + 2 Flavodoxin reduced + H+ → 2 Flavodoxin semi oxidized + 1-hydroxy-2-methyl-2-(E)-butenyl 4-diphosphate + H2O in the cytosol. 2C-methyl-D-erythritol 2,4 cyclodiphosphate dehydratase, encoded by PP_0853 and PP_1625.
- H+ + 1-hydroxy-2-methyl-2-(E)-butenyl 4-diphosphate + Nicotinamide adenine dinucleotide - reduced → Dimethylallyl diphosphate + H2O + Nicotinamide adenine dinucleotide in the cytosol. 1-hydroxy-2-methyl-2-(E)-butenyl 4-diphosphate reductase (dmpp) (EC 1.17.1.2), encoded by PP_0606.
- Dimethylallyl diphosphate + Isopentenyl diphosphate → Geranyl diphosphate + Diphosphate in the cytosol. Dimethylallyltranstransferase (EC 2.5.1.1), encoded by PP_0528.
- Isopentenyl diphosphate + Geranyl diphosphate → Farnesyl diphosphate + Diphosphate in the cytosol. Geranyltranstransferase (EC 2.5.1.10), encoded by PP_0528.
- Farnesyl diphosphate + 5 Isopentenyl diphosphate → All-trans-Octaprenyl diphosphate + 5 Diphosphate in the cytosol. Octaprenyl pyrophosphate synthase (EC 2.5.1.90), encoded by PP_0687.
- 4-Hydroxybenzoate + All-trans-Octaprenyl diphosphate → 3-Octaprenyl-4-hydroxybenzoate + Diphosphate in the cytosol. Hydroxybenzoate octaprenyltransferase (EC 2.5.1.39), encoded by PP_5318.
- 3-Octaprenyl-4-hydroxybenzoate + H+ → 2-Octaprenylphenol + CO2 in the cytosol. Octaprenyl-hydroxybenzoate decarboxylase (EC 4.1.1.98), encoded by PP_0548 or PP_5213.
- 2-Octaprenylphenol + 0.5 O2 → 2-Octaprenyl-6-hydroxyphenol in the cytosol. 2-Octaprenylphenol hydroxylase, encoded by PP_5013.
- 2-Octaprenyl-6-hydroxyphenol + S-Adenosyl-L-methionine → 2-Octaprenyl-6-methoxyphenol + S-Adenosyl-L-homocysteine + H+ in the cytosol. 2-octaprenyl-6-hydroxyphenol methylase (EC 2.1.1.222), encoded by PP_1765.
- 2-Octaprenyl-6-methoxyphenol + 0.5 O2 → 2-Octaprenyl-6-methoxy-1,4-benzoquinol in the cytosol. 2-octaprenyl-6-methoxyphenol hydroxylase, encoded by PP_5199.
- 2-Octaprenyl-6-methoxy-1,4-benzoquinol + S-Adenosyl-L-methionine → 2-Octaprenyl-3-methyl-6-methoxy- 1,4-benzoquinol + S-Adenosyl-L-homocysteine + H+ in the cytosol. 2-Octaprenyl-6-methoxy-benzoquinol methylase (EC 2.1.1.201), encoded by PP_5011.
- 2-Octaprenyl-3-methyl-6-methoxy- 1,4-benzoquinol + 0.5 O2 → 2-Octaprenyl-3-methyl-5-hydroxy-6-methoxy-1,4-benzoquinol in the cytosol. 2-Octaprenyl-3-methyl-6-methoxy-1,4-benzoquinol hydroxylase, encoded by PP_0427 or PP_5197.
- 2-Octaprenyl-3-methyl-5-hydroxy-6-methoxy-1,4-benzoquinol + S-Adenosyl-L-methionine → S-Adenosyl-L-homocysteine + H+ + Ubiquinol-8 in the cytosol. 3-Dimethylubiquinonol 3-methyltransferase (EC 2.1.1.64), encoded by PP_1765.
- Farnesyl diphosphate + 8 Isopentenyl diphosphate → 8 Diphosphate + Undecaprenyl diphosphate in the cytosol. Undecaprenyl diphosphate synthase (EC 2.5.1, 2.5.1.31, 2.5.1.), encoded by PP_1595.
- Isopentenyl diphosphate ⇌ Dimethylallyl diphosphate in the cytosol. Isopentenyl-diphosphate D-isomerase (EC 5.3.3.2), encoded by PP_0565.
- H+ + 1-hydroxy-2-methyl-2-(E)-butenyl 4-diphosphate + Nicotinamide adenine dinucleotide - reduced → Isopentenyl diphosphate + H2O + Nicotinamide adenine dinucleotide in the cytosol. 1-hydroxy-2-methyl-2-(E)-butenyl 4-diphosphate reductase (ipdp) (EC 1.17.1.2), encoded by PP_0606.
- 3-Methyl-2-oxobutanoate + H2O + 5,10-Methylenetetrahydrofolate → 2-Dehydropantoate + 5,6,7,8-Tetrahydrofolate in the cytosol. 3-methyl-2-oxobutanoate hydroxymethyltransferase (EC 2.1.2.11), encoded by PP_4699.
- 2-Dehydropantoate + H+ + Nicotinamide adenine dinucleotide phosphate - reduced → Nicotinamide adenine dinucleotide phosphate + (R)-Pantoate in the cytosol. 2-dehydropantoate 2-reductase (EC 1.1.1.169), encoded by PP_1351 or PP_2325 or PP_2998.
- ATP C10H12N5O13P3 + Beta-Alanine + (R)-Pantoate → AMP C10H12N5O7P + H+ + (R)-Pantothenate + Diphosphate in the cytosol. Pantothenate synthase (EC 6.3.2.1), encoded by PP_4700.
- ATP C10H12N5O13P3 + (R)-Pantothenate → D-4'-Phosphopantothenate + ADP C10H12N5O10P2 + H+ in the cytosol. Pantothenate kinase (EC 2.7.1.33), encoded by PP_0438.
- D-4'-Phosphopantothenate + L-Cysteine + CTP C9H12N3O14P3 → N-((R)-4-Phosphopantothenoyl)-L-cysteine + CMP C9H12N3O8P + H+ + Diphosphate in the cytosol. Phosphopantothenate-cysteine ligase (EC 6.3.2.5), encoded by PP_5285.
- N-((R)-4-Phosphopantothenoyl)-L-cysteine + H+ → CO2 + Pantetheine 4'-phosphate in the cytosol. Phosphopantothenoylcysteine decarboxylase (EC 4.1.1.36), encoded by PP_5285.
- ATP C10H12N5O13P3 + H+ + Pantetheine 4'-phosphate → Dephospho-CoA + Diphosphate in the cytosol. Pantetheine-phosphate adenylyltransferase (EC 2.7.7.3), encoded by PP_5123.
- ATP C10H12N5O13P3 + Dephospho-CoA → ADP C10H12N5O10P2 + Coenzyme A + H+ in the cytosol. Dephospho-CoA kinase (EC 2.7.1.24), encoded by PP_0631.
- 7,8-Dihydrofolate + H+ + Nicotinamide adenine dinucleotide phosphate - reduced ⇌ Nicotinamide adenine dinucleotide phosphate + 5,6,7,8-Tetrahydrofolate in the cytosol. Dihydrofolate reductase (EC 1.5.1.3), encoded by PP_5132.
- H2O + Nicotinamide adenine dinucleotide → AMP C10H12N5O7P + 2 H+ + NMN C11H14N2O8P in the cytosol. NAD diphosphatase (EC 3.6.1.22, 3.6.1.9), encoded by PP_4029.
- H2O + NMN C11H14N2O8P → Nicotinate D-ribonucleotide + Ammonium in the cytosol. Nicotinamide-nucleotide amidase (EC 3.5.1.42), encoded by PP_1628.
- H2O + NMN C11H14N2O8P → H+ + Nicotinamide + Alpha-D-Ribose 5-phosphate in the cytosol. NMN nucleosidase (EC 3.2.2.14), encoded by PP_2460.
- ATP C10H12N5O13P3 + Nicotinamide adenine dinucleotide → ADP C10H12N5O10P2 + H+ + Nicotinamide adenine dinucleotide phosphate in the cytosol. NAD kinase (EC 2.7.1.23), encoded by PP_2012.
- ATP C10H12N5O13P3 + Deamino-NAD+ + Ammonium → AMP C10H12N5O7P + H+ + Nicotinamide adenine dinucleotide + Diphosphate in the cytosol. NAD synthase (nh3) (EC 6.3.1.5, 6.3.5.1), encoded by PP_4869.
- ATP C10H12N5O13P3 + Pyridoxamine → ADP C10H12N5O10P2 + H+ + Pyridoxamine 5'-phosphate in the cytosol. Pyridoxamine kinase (EC 2.7.1.35), encoded by PP_5357.
- ATP C10H12N5O13P3 + Pyridoxal → ADP C10H12N5O10P2 + H+ + Pyridoxal 5'-phosphate in the cytosol. Pyridoxal kinase (EC 2.7.1.35), encoded by PP_5357.
- ATP C10H12N5O13P3 + Pyridoxine → ADP C10H12N5O10P2 + H+ + Pyridoxine 5'-phosphate in the cytosol. Pyridoxine kinase (EC 2.7.1.35), encoded by PP_5357.
- O2 + Pyridoxine 5'-phosphate → Hydrogen peroxide + Pyridoxal 5'-phosphate in the cytosol. Pyridoxine 5'-phosphate oxidase (EC 1.4.3.5), encoded by PP_1129.
- L-Cysteine + SufSE sulfur acceptor complex → L-Alanine + SufSE with bound sulfur in the cytosol. SUF Cysteine desulfuration, encoded by PP_1528 and PP_1529.
- Chorismate + L-Glutamine → 4-amino-4-deoxychorismate + L-Glutamate in the cytosol. 4-amino-4-deoxychorismate synthase (EC 2.6.1.85), encoded by PP_2329.
- 4-amino-4-deoxychorismate → 4-Aminobenzoate + H+ + Pyruvate in the cytosol. 4-aminobenzoate synthase (EC 4.1.3.38), encoded by PP_1917.
- Glyceraldehyde 3-phosphate + H+ + Pyruvate → CO2 + 1-deoxy-D-xylulose 5-phosphate in the cytosol. 1-deoxy-D-xylulose 5-phosphate synthase (EC 2.2.1.7), encoded by PP_0527.
- 1-deoxy-D-xylulose 5-phosphate + Nicotinamide adenine dinucleotide + O-Phospho-4-hydroxy-L-threonine → CO2 + H+ + 2 H2O + Nicotinamide adenine dinucleotide - reduced + Pyridoxine 5'-phosphate + Phosphate in the cytosol. Pyridoxine 5'-phosphate synthase, encoded by PP_0402 and PP_1436.
- ATP C10H12N5O13P3 + L-Cysteine + 1-deoxy-D-xylulose 5-phosphate + L-Tyrosine → 4-Hydroxy-benzyl alcohol + 4-Methyl-5-(2-phosphoethyl)-thiazole + L-Alanine + AMP C10H12N5O7P + CO2 + H+ + H2O + Diphosphate in the cytosol. Thiazole phosphate synthesis, encoded by (PP_0842 and PP_5045 and PP_5104 and PP_5105) or (PP_2435 and PP_5045 and PP_5104 and PP_5105).
- 1-deoxy-D-xylulose 5-phosphate + H+ + Nicotinamide adenine dinucleotide phosphate - reduced → 2-C-methyl-D-erythritol 4-phosphate + Nicotinamide adenine dinucleotide phosphate in the cytosol. 1-deoxy-D-xylulose reductoisomerase (EC 1.1.1.267), encoded by PP_1597.
- 2-C-methyl-D-erythritol 4-phosphate + CTP C9H12N3O14P3 + H+ → 4-(cytidine 5'-diphospho)-2-C-methyl-D-erythritol + Diphosphate in the cytosol. 2-C-methyl-D-erythritol 4-phosphate cytidylyltransferase (EC 2.7.7.60), encoded by PP_1614.
- 4-(cytidine 5'-diphospho)-2-C-methyl-D-erythritol + ATP C10H12N5O13P3 → 2-phospho-4-(cytidine 5'-diphospho)-2-C-methyl-D-erythritol + ADP C10H12N5O10P2 + H+ in the cytosol. 4-(cytidine 5'-diphospho)-2-C-methyl-D-erythritol kinase (EC 2.7.1.148), encoded by PP_0723.
- ATP C10H12N5O13P3 + Dihydropteroate + L-Glutamate → ADP C10H12N5O10P2 + 7,8-Dihydrofolate + H+ + Phosphate in the cytosol. Dihydrofolate synthase (EC 6.3.2.12, 6.3.2.17), encoded by PP_1997.
- ATP C10H12N5O13P3 + L-Glutamate + TRNA (Glu) → AMP C10H12N5O7P + L-Glutamyl-tRNA(Glu) + Diphosphate in the cytosol. Glutamyl-tRNA synthetase (EC 6.1.1, 6.1.1.17, 6.1.1.24), encoded by PP_1977.
- L-Glutamyl-tRNA(Glu) + H+ + Nicotinamide adenine dinucleotide phosphate - reduced → L-Glutamate 1-semialdehyde + Nicotinamide adenine dinucleotide phosphate + TRNA (Glu) in the cytosol. Glutamyl-tRNA reductase (EC 1.2.1.70), encoded by PP_0732.
- L-Glutamate 1-semialdehyde ⇌ 5-Amino-4-oxopentanoate in the cytosol. Glutamate-1-semialdehyde aminotransferase (EC 5.4.3.8), encoded by PP_4784.
- 2 5-Amino-4-oxopentanoate → H+ + 2 H2O + Porphobilinogen in the cytosol. Porphobilinogen synthase (EC 4.2.1.24), encoded by PP_2913 or PP_3322.
- H2O + 4 Porphobilinogen → Hydroxymethylbilane + 4 Ammonium in the cytosol. Hydroxymethylbilane synthase (EC 2.5.1.61, 4.3.1.8), encoded by PP_0186.
- Hydroxymethylbilane → H2O + Uroporphyrinogen III in the cytosol. Uroporphyrinogen-III synthase (EC 4.2.1.75), encoded by PP_0187.
- 2 S-Adenosyl-L-methionine + Uroporphyrinogen III → 2 S-Adenosyl-L-homocysteine + Dihydrosirohydrochlorin + H+ in the cytosol. Uroporphyrinogen methyltransferase (EC 2.1.1.107), encoded by PP_0188 or PP_2090 or PP_3999.
- Dihydrosirohydrochlorin + Nicotinamide adenine dinucleotide → H+ + Nicotinamide adenine dinucleotide - reduced + Sirohydrochlorin in the cytosol. Sirohydrochlorin dehydrogenase (NAD) (EC 1.3.1.76), encoded by PP_3999.
- 4 H+ + Uroporphyrinogen III → 4 CO2 + Coproporphyrinogen III in the cytosol. Uroporphyrinogen decarboxylase (uroporphyrinogen III) (EC 4.1.1.37), encoded by PP_5074.
- Coproporphyrinogen III + 2 H+ + O2 → 2 CO2 + 2 H2O + Protoporphyrinogen IX in the cytosol. Coproporphyrinogen oxidase (O2 required) (EC 1.3.3.3), encoded by PP_0073.
- 1.5 O2 + Protoporphyrinogen IX → 3 H2O + Protoporphyrin in the cytosol. Protoporphyrinogen oxidase (aerobic) (EC 1.3.3.4), encoded by PP_0189.
- L-Glutamate + 2-Oxo-3-hydroxy-4-phosphobutanoate ⇌ 2-Oxoglutarate + O-Phospho-4-hydroxy-L-threonine in the cytosol. O-Phospho-4-hydroxy-L-threonine:2-oxoglutarate aminotransferase (EC 2.6.1.52), encoded by PP_1768.
- H2O + O-Phospho-4-hydroxy-L-threonine → 4-Hydroxy-L-threonine + Phosphate in the cytosol. 4-Hydroxy-L-threonine synthase (EC 4.2.3, 4.2.3.1), encoded by PP_0662 or PP_1471.
- Chorismate → 4-Hydroxybenzoate + Pyruvate in the cytosol. Chorismate pyruvate lyase (EC 4.1.3.40), encoded by PP_5317.
- GTP C10H12N5O14P3 + H2O → Cyclic pyranopterin monophosphate + Diphosphate in the cytosol. Cyclic pyranopterin monophosphate synthase (EC 4.1.99.18), encoded by (PP_1292 and PP_1969) or (PP_1292 and PP_2482) or (PP_1292 and PP_4597).
- D-Ribulose 5-phosphate → 3,4-dihydroxy-2-butanone 4-phosphate + Formate + H+ in the cytosol. 3,4-Dihydroxy-2-butanone-4-phosphate synthase (EC 4.1.99.12), encoded by PP_0516 or PP_0530 or PP_3813.
- D-Erythrose 4-phosphate + H2O + Nicotinamide adenine dinucleotide ⇌ 4-Phospho-D-erythronate + 2 H+ + Nicotinamide adenine dinucleotide - reduced in the cytosol. Erythrose 4-phosphate dehydrogenase (EC 1.2.1.72), encoded by PP_4964.
- 4-Phospho-D-erythronate + Nicotinamide adenine dinucleotide ⇌ H+ + Nicotinamide adenine dinucleotide - reduced + 2-Oxo-3-hydroxy-4-phosphobutanoate in the cytosol. Erythronate 4-phosphate (4per) dehydrogenase (EC 1.1.1.290), encoded by PP_2117.